Biosynthesis of secondary metabolites - Escherichia coli O6:K2:H1 CFT073 (UPEC) (part 3 of 3)
KEGG pathway ecc01110
Organism: Escherichia coli O6:K2:H1 CFT073 (UPEC) (Prokaryotes > Bacteria > Enterobacteria > Escherichia)
Derived from the reference map by orthology, which does not show that the pathway is active here.

Further reactions
* N-Acetyl-L-glutamate 5-semialdehyde <=> N-Acetyl-L-glutamate 5-phosphate. N-Acetyl-L-glutamate 5-semialdehyde + Orthophosphate + NADP+ <=> N-Acetyl-L-glutamate 5-phosphate + NADPH + H+ (R03443, EC 1.2.1.38). Catalysed by N-acetyl-gamma-glutamyl-phosphate reductase: argC (c4917).
* L-Ornithine <=> Putrescine. L-Ornithine <=> Putrescine + CO2 (R00670, EC 4.1.1.17). Catalysed by ornithine decarboxylase: speF (c0777), speC (c3553).
* S-Adenosylmethioninamine + Putrescine <=> Spermidine. S-Adenosylmethioninamine + Putrescine <=> 5'-Methylthioadenosine + Spermidine (R01920, EC 2.5.1.16). Catalysed by spermidine synthase: speE (c0150).
* sn-Glycerol 3-phosphate <=> Glycerone phosphate. sn-Glycerol 3-phosphate + NAD+ <=> Glycerone phosphate + NADH + H+ (R00842, EC 1.1.1.94). Catalysed by glycerol-3-phosphate dehydrogenase (NAD(P)+): gpsA (c4430).
* sn-Glycerol 3-phosphate <=> Glycerone phosphate. sn-Glycerol 3-phosphate + NADP+ <=> Glycerone phosphate + NADPH + H+ (R00844, EC 1.1.1.94). Catalysed by glycerol-3-phosphate dehydrogenase (NAD(P)+): gpsA.
* sn-Glycerol 3-phosphate <=> Glycerone phosphate. sn-Glycerol 3-phosphate + FAD <=> Glycerone phosphate + FADH2 (R00848, EC 1.1.5.3). Catalysed by glycerol-3-phosphate dehydrogenase: glpA (c2782), glpD (c4203); glycerol-3-phosphate dehydrogenase subunit B: glpB (c2783); glycerol-3-phosphate dehydrogenase subunit C: glpC (c2784).
* sn-Glycerol 3-phosphate <=> 1-Acyl-sn-glycerol 3-phosphate. sn-Glycerol 3-phosphate + Acyl-CoA <=> 1-Acyl-sn-glycerol 3-phosphate + CoA (R00851, EC 2.3.1.15). Catalysed by glycerol-3-phosphate O-acyltransferase: plsB (c5011).
* sn-Glycerol 3-phosphate <=> 1-Acyl-sn-glycerol 3-phosphate. Acyl phosphate + sn-Glycerol 3-phosphate <=> 1-Acyl-sn-glycerol 3-phosphate + Orthophosphate (R12241, EC 2.3.1.275). Catalysed by acyl phosphate:glycerol-3-phosphate acyltransferase: ygiH (c3809).
* D-Ribulose 5-phosphate <=> D-Xylulose 5-phosphate (R01529, EC 5.1.3.1). Catalysed by ribulose-phosphate 3-epimerase: rpe (c4156).
* 2-Polyprenyl-6-methoxyphenol <=> 2-Polyprenyl-6-methoxy-1,4-benzoquinone. 2-Polyprenyl-6-methoxyphenol + Oxygen <=> 2-Polyprenyl-6-methoxy-1,4-benzoquinone + H2O (R08773, EC 1.14.13.-). Catalysed by 2-octaprenyl-6-methoxyphenol hydroxylase: ubiH.
* 2-Polyprenyl-6-methoxy-1,4-benzoquinone <=> 2-Polyprenyl-3-methyl-6-methoxy-1,4-benzoquinone. 2-Polyprenyl-6-methoxy-1,4-benzoquinone + S-Adenosyl-L-methionine <=> 2-Polyprenyl-3-methyl-6-methoxy-1,4-benzoquinone + S-Adenosyl-L-homocysteine (R08774). Catalysed by demethylmenaquinone methyltransferase / 2-methoxy-6-polyprenyl-1,4-benzoquinol methylase: ubiE.
* 2-Polyprenyl-3-methyl-6-methoxy-1,4-benzoquinone <=> 2-Polyprenyl-3-methyl-5-hydroxy-6-methoxy-1,4-benzoquinone. 2-Polyprenyl-3-methyl-6-methoxy-1,4-benzoquinone + Reduced acceptor + Oxygen <=> 2-Polyprenyl-3-methyl-5-hydroxy-6-methoxy-1,4-benzoquinone + Acceptor + H2O (R08775, EC 1.14.13.-). Catalysed by 3-demethoxyubiquinol 3-hydroxylase: yleB.
* D-Fructose 6-phosphate <=> D-Fructose 1,6-bisphosphate. ATP + D-Fructose 6-phosphate <=> ADP + D-Fructose 1,6-bisphosphate (R00756, EC 2.7.1.11). Catalysed by 6-phosphofructokinase 1: pfkA (c4867); 6-phosphofructokinase 2: pfkB (c2121).
* D-Fructose 1,6-bisphosphate <=> Glycerone phosphate + D-Glyceraldehyde 3-phosphate (R01068, EC 4.1.2.13). Catalysed by fructose-bisphosphate aldolase, class II: fba (c3503), c4483, c4484; fructose-bisphosphate aldolase, class I: c2623.
* D-Glyceraldehyde 3-phosphate <=> Glycerone phosphate (R01015, EC 5.3.1.1). Catalysed by triosephosphate isomerase (TIM): tpiA (c4871).
* D-Glyceraldehyde 3-phosphate <=> 3-Phospho-D-glyceroyl phosphate. D-Glyceraldehyde 3-phosphate + Orthophosphate + NAD+ <=> 3-Phospho-D-glyceroyl phosphate + NADH + H+ (R01061, EC 1.2.1.12). Catalysed by glyceraldehyde 3-phosphate dehydrogenase (phosphorylating): c1843, gapA (c2184).
* D-Glyceraldehyde 3-phosphate + D-Fructose 6-phosphate <=> D-Erythrose 4-phosphate + D-Xylulose 5-phosphate. D-Fructose 6-phosphate + D-Glyceraldehyde 3-phosphate <=> D-Erythrose 4-phosphate + D-Xylulose 5-phosphate (R01067, EC 2.2.1.1). Catalysed by transketolase: tktB (c2990), tktA (c3520), c4759.
* D-Glyceraldehyde 3-phosphate + Sedoheptulose 7-phosphate <=> D-Xylulose 5-phosphate + D-Ribose 5-phosphate. Sedoheptulose 7-phosphate + D-Glyceraldehyde 3-phosphate <=> D-Ribose 5-phosphate + D-Xylulose 5-phosphate (R01641, EC 2.2.1.1). Catalysed by transketolase: tktB, tktA, c4759.
* D-Ribose 5-phosphate <=> 5-Phospho-alpha-D-ribose 1-diphosphate. ATP + D-Ribose 5-phosphate <=> AMP + 5-Phospho-alpha-D-ribose 1-diphosphate (R01049, EC 2.7.6.1). Catalysed by ribose-phosphate pyrophosphokinase: prsA (c1665).
* D-Ribose 5-phosphate <=> D-Ribulose 5-phosphate (R01056, EC 5.3.1.6). Catalysed by ribose 5-phosphate isomerase A: rpiA (c3495); ribose 5-phosphate isomerase B: rpiB (c5096).
* D-Glyceraldehyde 3-phosphate + Sedoheptulose 7-phosphate <=> D-Erythrose 4-phosphate + D-Fructose 6-phosphate. Sedoheptulose 7-phosphate + D-Glyceraldehyde 3-phosphate <=> D-Erythrose 4-phosphate + D-Fructose 6-phosphate (R08575, EC 2.2.1.2). Catalysed by transaldolase: talB (c0012), talA (c2989).
* D-Fructose 6-phosphate <=> D-Fructose 1,6-bisphosphate. D-Fructose 1,6-bisphosphate + H2O <=> D-Fructose 6-phosphate + Orthophosphate (R00762, EC 3.1.3.11). Catalysed by fructose-1,6-bisphosphatase II: glpX (c4877); fructose-1,6-bisphosphatase I: fbp (c5329).
* 2-Oxoadipate <=> Glutaryl-CoA. 2-Oxoadipate + CoA + NAD+ <=> Glutaryl-CoA + CO2 + NADH + H+ (R01933, EC 1.2.1.-). Catalysed by dihydrolipoyl dehydrogenase: lpdA, c5035; 2-oxoglutarate dehydrogenase E2 component (dihydrolipoamide succinyltransferase): sucB, c5034.
* Indole <=> L-Tryptophan. L-Serine + Indole <=> L-Tryptophan + H2O (R00674, EC 4.2.1.20). Catalysed by tryptophan synthase alpha chain: trpA; tryptophan synthase beta chain: trpB.
* S-Adenosyl-L-methionine <=> S-Adenosylmethioninamine. S-Adenosyl-L-methionine + H+ <=> S-Adenosylmethioninamine + CO2 (R00178, EC 4.1.1.50). Catalysed by S-adenosylmethionine decarboxylase: speD (c0149).
* Shikimate <=> 3-Dehydroshikimate. Shikimate + NAD+ <=> 3-Dehydroshikimate + NADH + H+ (R06847, EC 1.1.1.282). Catalysed by quinate/shikimate dehydrogenase: ydiB.
* L-Arginine <=> L-Citrulline. L-Arginine + H2O <=> L-Citrulline + Ammonia (R00552, EC 3.5.3.6). Catalysed by arginine deiminase: c5350.
* L-Arginine <=> Agmatine. L-Arginine <=> Agmatine + CO2 (R00566, EC 4.1.1.19). Catalysed by arginine decarboxylase: c4501, adiA (c5122); arginine decarboxylase: speA (c3524).
* Agmatine <=> Putrescine. Agmatine + H2O <=> Putrescine + Urea (R01157, EC 3.5.3.11). Catalysed by agmatinase: speB (c3522).
* Prephenate <=> 3-(4-Hydroxyphenyl)pyruvate. Prephenate + NAD+ <=> 3-(4-Hydroxyphenyl)pyruvate + CO2 + NADH + H+ (R01728, EC 1.3.1.12). Catalysed by chorismate mutase / prephenate dehydrogenase: tyrA.
* Isocitrate <=> Oxalosuccinate. Isocitrate + NADP+ <=> Oxalosuccinate + NADPH + H+ (R01899, EC 1.1.1.42). Catalysed by isocitrate dehydrogenase: icdA (c1517).
* Oxalosuccinate <=> 2-Oxoglutarate. Oxalosuccinate <=> 2-Oxoglutarate + CO2 (R00268, EC 1.1.1.42). Catalysed by isocitrate dehydrogenase: icdA.
* (S)-Malate <=> Oxaloacetate. (S)-Malate + Quinone <=> Oxaloacetate + Hydroquinone (R00361, EC 1.1.5.4). Catalysed by malate dehydrogenase (quinone): yojH (c2751).
* (S)-Malate <=> Fumarate. (S)-Malate <=> Fumarate + H2O (R01082, EC 4.2.1.2). Catalysed by fumarate hydratase D: ydhZ (c2069); fumarate hydratase, class I: fumA (c2004), fumB (c5127); fumarate hydratase, class II: fumC (c2003); fumarate hydratase E: yggD (c3512).
* D-Glucose 1-phosphate <=> alpha-D-Glucose 6-phosphate (R00959, EC 5.4.2.2). Catalysed by phosphoglucomutase: pgm (c0775).
* alpha-D-Glucose 6-phosphate <=> beta-D-Glucose 6-phosphate (R02739, EC 5.1.3.15, 5.3.1.9). Catalysed by glucose-6-phosphate 1-epimerase: yeaD (c2185); glucose-6-phosphate isomerase: pgi (c4991).
* beta-D-Glucose 6-phosphate <=> D-Glucono-1,5-lactone 6-phosphate. beta-D-Glucose 6-phosphate + NADP+ <=> D-Glucono-1,5-lactone 6-phosphate + NADPH + H+ (R02736, EC 1.1.1.363, 1.1.1.49). Catalysed by glucose-6-phosphate 1-dehydrogenase: zwf (c2265).
* D-Glucono-1,5-lactone 6-phosphate <=> 6-Phospho-D-gluconate. D-Glucono-1,5-lactone 6-phosphate + H2O <=> 6-Phospho-D-gluconate (R02035, EC 3.1.1.31). Catalysed by 6-phosphogluconolactonase: ybhE (c0844).
* 6-Phospho-D-gluconate <=> D-Ribulose 5-phosphate. 6-Phospho-D-gluconate + NADP+ <=> D-Ribulose 5-phosphate + CO2 + NADPH + H+ (R01528, EC 1.1.1.44). Catalysed by 6-phosphogluconate dehydrogenase: gnd (c2556).
* 6-Phospho-D-gluconate <=> D-Ribulose 5-phosphate. 6-Phospho-D-gluconate + NAD+ <=> D-Ribulose 5-phosphate + CO2 + NADH + H+ (R10221, EC 1.1.1.343). Catalysed by 6-phosphogluconate dehydrogenase: gnd.
* beta-D-Glucose 6-phosphate <=> D-Glucono-1,5-lactone 6-phosphate. beta-D-Glucose 6-phosphate + NAD+ <=> D-Glucono-1,5-lactone 6-phosphate + NADH + H+ (R10907, EC 1.1.1.363). Catalysed by glucose-6-phosphate 1-dehydrogenase: zwf.
* alpha-D-Glucose 6-phosphate <=> beta-D-Fructose 6-phosphate (R02740, EC 5.3.1.9). Catalysed by glucose-6-phosphate isomerase: pgi.
* alpha-D-Glucose 6-phosphate <=> D-Fructose 6-phosphate (R13199, EC 5.3.1.9). Catalysed by glucose-6-phosphate isomerase: pgi.
* D-Glucose 1-phosphate <=> D-Glucose 6-phosphate (R08639, EC 5.4.2.2). Catalysed by phosphoglucomutase: pgm.
* D-Glucose 6-phosphate <=> D-Glucose. ATP + D-Glucose <=> ADP + D-Glucose 6-phosphate (R00299, EC 2.7.1.2). Catalysed by glucokinase: glk (c2927).
* D-Gluconic acid <=> 6-Phospho-D-gluconate. ATP + D-Gluconic acid <=> ADP + 6-Phospho-D-gluconate (R01737, EC 2.7.1.12). Catalysed by gluconokinase: gntK (c4225), idnK (c5369).
* D-Glucose <=> D-Glucono-1,5-lactone. D-Glucose + Ubiquinone <=> D-Glucono-1,5-lactone + Ubiquinol (R06620, EC 1.1.5.2). Catalysed by quinoprotein glucose dehydrogenase: gcd (c0153).
* D-Glucose 6-phosphate <=> D-Fructose 6-phosphate (R00771, EC 5.3.1.9). Catalysed by glucose-6-phosphate isomerase: pgi.
* 1D-myo-Inositol 3-phosphate <=> myo-Inositol. 1D-myo-Inositol 3-phosphate + H2O <=> myo-Inositol + Orthophosphate (R01187, EC 3.1.3.25). Catalysed by myo-inositol-1(or 4)-monophosphatase: suhB (c3059).
* Starch <=> D-Glucose 1-phosphate. Starch + Orthophosphate <=> Amylose + D-Glucose 1-phosphate (R02111, EC 2.4.1.1). Catalysed by glycogen phosphorylase: malP (c4194), glgP (c4215); 4-alpha-glucanotransferase: malQ (c4193).
* Starch <=> Maltose + Dextrin. Starch <=> Dextrin + Maltose (R02112, EC 3.2.1.1). Catalysed by alpha-amylase: amyA (c2342), malS (c4392).
* Maltodextrin <=> Maltose. Maltodextrin + H2O <=> Maltose (R11262, EC 3.2.1.1). Catalysed by alpha-amylase: amyA, malS.
* alpha,alpha-Trehalose <=> D-Glucose. alpha,alpha-Trehalose + H2O <=> 2 D-Glucose (R00010, EC 3.2.1.28). Catalysed by alpha,alpha-trehalase: treA (c1654), treF (c4330).
* L-Homoserine <=> O-Succinyl-L-homoserine. Succinyl-CoA + L-Homoserine <=> CoA + O-Succinyl-L-homoserine (R01777, EC 2.3.1.46). Catalysed by homoserine O-succinyltransferase/O-acetyltransferase: metA (c4970).
* O-Succinyl-L-homoserine <=> Succinate + L-Cystathionine. O-Succinyl-L-homoserine + L-Cysteine <=> L-Cystathionine + Succinate (R03260, EC 2.5.1.48). Catalysed by cystathionine gamma-synthase: metB (c4892).
* Succinate <=> Succinyl-CoA. ATP + Succinate + CoA <=> ADP + Orthophosphate + Succinyl-CoA (R00405, EC 6.2.1.5). Catalysed by succinyl-CoA synthetase alpha subunit: sucD (c0806), c5037; succinyl-CoA synthetase beta subunit: sucC (c0805), c5036.
* Succinate <=> Fumarate. Quinone + Succinate <=> Hydroquinone + Fumarate (R02164, EC 1.3.5.1). Catalysed by succinate dehydrogenase flavoprotein subunit: sdhA (c0801); succinate dehydrogenase iron-sulfur subunit: sdhB (c0802); succinate dehydrogenase cytochrome b subunit: sdhC (c0798); succinate dehydrogenase membrane anchor subunit: sdhD (c0800); succinate dehydrogenase flavoprotein subunit: frdA (c5242); succinate dehydrogenase iron-sulfur subunit: frdB (c5241); succinate dehydrogenase subunit C: frdC (c5240); succinate dehydrogenase subunit D: frdD (c5239).
* L-Threonine <=> Glycine. L-Threonine <=> Glycine + Acetaldehyde (R00751, EC 4.1.2.48). Catalysed by threonine aldolase: ybjU (c1003).
* L-Threonine <=> 2-Oxobutanoate. L-Threonine <=> 2-Oxobutanoate + Ammonia (R00996, EC 4.3.1.19). Catalysed by threonine dehydratase: tdcB, ilvA.
* Fe-coproporphyrin III <=> Coproporphyrin III. Fe-coproporphyrin III + 2 H+ <=> Coproporphyrin III + Fe2+ (R11329, EC 4.99.1.9). Catalysed by protoporphyrin/coproporphyrin ferrochelatase: hemH.
* Aminofructose 6-phosphate <=> Iminoerythrose 4-phosphate. Aminofructose 6-phosphate + D-Ribose 5-phosphate <=> Iminoerythrose 4-phosphate + Sedoheptulose 7-phosphate (R06590, EC 2.2.1.1). Catalysed by transketolase: tktB, tktA, c4759.
* AMP <=> ADP. ATP + AMP <=> 2 ADP (R00127, EC 2.7.4.3). Catalysed by adenylate kinase: adk (c0594).
* IMP <=> 1-(5'-Phosphoribosyl)-5-formamido-4-imidazolecarboxamide. IMP + H2O <=> 1-(5'-Phosphoribosyl)-5-formamido-4-imidazolecarboxamide (R01127, EC 3.5.4.10). Catalysed by phosphoribosylaminoimidazolecarboxamide formyltransferase / IMP cyclohydrolase: purH (c4964).
* IMP <=> Xanthosine 5'-phosphate. IMP + NAD+ + H2O <=> Xanthosine 5'-phosphate + NADH + H+ (R01130, EC 1.1.1.205). Catalysed by IMP dehydrogenase: guaB (c3027).
* Xanthosine 5'-phosphate <=> Xanthine. Xanthosine 5'-phosphate + Diphosphate <=> Xanthine + 5-Phospho-alpha-D-ribose 1-diphosphate (R02142, EC 2.4.2.22, 2.4.2.8). Catalysed by hypoxanthine phosphoribosyltransferase: hpt (c0154); xanthine phosphoribosyltransferase: gpt (c0384).
* Xanthosine 5'-phosphate <=> Xanthosine. Xanthosine 5'-phosphate + H2O <=> Xanthosine + Orthophosphate (R02719, EC 3.1.3.5). Catalysed by 5'-nucleotidase: nagD (c0750); 5'/3'-nucleotidase: surE (c3311); 5'-nucleotidase / UDP-sugar diphosphatase: ushA (c0600).
* Xanthosine <=> Xanthine. Xanthosine + Orthophosphate <=> Xanthine + alpha-D-Ribose 1-phosphate (R02297, EC 2.4.2.1). Catalysed by purine-nucleoside phosphorylase: xapA (c2940); purine-nucleoside phosphorylase: deoD (c5468); purine/pyrimidine-nucleoside phosphorylase: yaiE (c0499).
* L-Asparagine <=> L-Aspartate. ATP + L-Aspartate + Ammonia <=> AMP + Diphosphate + L-Asparagine (R00483, EC 6.3.1.1). Catalysed by aspartate--ammonia ligase: asnA (c4672).
* L-Asparagine <=> L-Aspartate. L-Asparagine + H2O <=> L-Aspartate + Ammonia (R00485, EC 3.5.1.1). Catalysed by L-asparaginase: ansA (c2171), ansB (c3543); L-asparaginase / beta-aspartyl-peptidase: ybiK (c0913).
* Sulfate <=> Adenylyl sulfate. ATP + Sulfate <=> Diphosphate + Adenylyl sulfate (R00529, EC 2.7.7.4). Catalysed by sulfate adenylyltransferase subunit 1: cysN (c3318); sulfate adenylyltransferase subunit 2: cysD (c3319).
* L-Asparagine <=> L-Aspartate. ATP + L-Aspartate + L-Glutamine + H2O <=> AMP + Diphosphate + L-Asparagine + L-Glutamate (R00578, EC 6.3.5.4). Catalysed by asparagine synthase (glutamine-hydrolysing): asnB (c0749).
* N-Acetylornithine <=> L-Ornithine. N-Acetylornithine + H2O <=> Acetate + L-Ornithine (R00669, EC 3.5.1.16). Catalysed by acetylornithine deacetylase: argE (c4916).
* (S)-Lactate <=> Pyruvate. (S)-Lactate + NAD+ <=> Pyruvate + NADH + H+ (R00703, EC 1.1.1.27). Catalysed by L-lactate dehydrogenase: c5039.
* Ethanol <=> Acetaldehyde. Ethanol + NADP+ <=> Acetaldehyde + NADPH + H+ (R00746, EC 1.1.1.2). Catalysed by alcohol/geraniol dehydrogenase (NADP+): yjgB (c5370); alcohol dehydrogenase (NADP+): yahK (c0447).
* Ethanol <=> Acetaldehyde. Ethanol + NAD+ <=> Acetaldehyde + NADH + H+ (R00754, EC 1.1.1.1). Catalysed by S-(hydroxymethyl)glutathione dehydrogenase / alcohol dehydrogenase: adhC (c0465); alcohol dehydrogenase: eutG (c2978); acetaldehyde dehydrogenase / alcohol dehydrogenase: adhE (c1705); alcohol dehydrogenase, propanol-preferring: adhP (c1911); alcohol dehydrogenase: yiaY (c4410).
* 5-Phosphoribosylamine <=> 5-Phospho-alpha-D-ribose 1-diphosphate. 5-Phosphoribosylamine + Diphosphate + L-Glutamate <=> L-Glutamine + 5-Phospho-alpha-D-ribose 1-diphosphate + H2O (R01072, EC 2.4.2.14). Catalysed by amidophosphoribosyltransferase: purF (c2856).
* L-Leucine <=> 4-Methyl-2-oxopentanoate. L-Leucine + 2-Oxoglutarate <=> 4-Methyl-2-oxopentanoate + L-Glutamate (R01090, EC 2.6.1.42). Catalysed by branched-chain amino acid aminotransferase: ilvE.
* Phenyllactate <=> Phenylpyruvate. Phenyllactate + NAD+ <=> Phenylpyruvate + NADH + H+ (R01370, EC 1.1.1.237). Catalysed by hydroxycarboxylate dehydrogenase B: ybiC (c0885).
* Phenyllactate <=> Phenylpyruvate. Phenyllactate + NADP+ <=> Phenylpyruvate + NADPH + H+ (R01371, EC 1.1.1.237). Catalysed by hydroxycarboxylate dehydrogenase B: ybiC.
* alpha-D-Glucose <=> beta-D-Glucose (R01602, EC 5.1.3.3). Catalysed by aldose 1-epimerase: galM (c0832), yphB (c3066), c4831.
* beta-D-Glucose <=> beta-D-Glucose 6-phosphate. ATP + beta-D-Glucose <=> ADP + beta-D-Glucose 6-phosphate (R01600, EC 2.7.1.2). Catalysed by glucokinase: glk.
* Apo-[acyl-carrier protein] <=> Acyl-carrier protein. CoA + Apo-[acyl-carrier protein] <=> Adenosine 3',5'-bisphosphate + Acyl-carrier protein (R01625, EC 2.7.8.7). Catalysed by holo-[acyl-carrier protein] synthase: acpS (c3087); enterobactin synthetase component D / holo-[acyl-carrier protein] synthase: entD.
* alpha-D-Glucose <=> alpha-D-Glucose 6-phosphate. ATP + alpha-D-Glucose <=> ADP + alpha-D-Glucose 6-phosphate (R01786, EC 2.7.1.2). Catalysed by glucokinase: glk.
* (S)-3-Hydroxybutanoyl-CoA <=> Acetoacetyl-CoA. (S)-3-Hydroxybutanoyl-CoA + NAD+ <=> Acetoacetyl-CoA + NADH + H+ (R01975, EC 1.1.1.35). Catalysed by 3-hydroxyacyl-CoA dehydrogenase / enoyl-CoA hydratase / 3-hydroxybutyryl-CoA epimerase: c2886; 3-hydroxyacyl-CoA dehydrogenase / enoyl-CoA hydratase / 3-hydroxybutyryl-CoA epimerase / enoyl-CoA isomerase: fadB (c4793).
* N-Acetylornithine <=> N-Acetyl-L-glutamate 5-semialdehyde. N-Acetylornithine + 2-Oxoglutarate <=> N-Acetyl-L-glutamate 5-semialdehyde + L-Glutamate (R02283, EC 2.6.1.11). Catalysed by acetylornithine/N-succinyldiaminopimelate aminotransferase: argD (c4134).
* Bilirubin beta-diglucuronide <=> D-Urobilinogen. Bilirubin beta-diglucuronide + 2 H2O + 3 Reduced acceptor <=> D-Urobilinogen + 2 D-Glucuronate + 3 Acceptor (R04979, EC 3.2.1.31). Catalysed by beta-glucuronidase: uidA (c2009).
* Prunasin <=> Mandelonitrile. Prunasin + H2O <=> Mandelonitrile + D-Glucose (R02558, EC 3.2.1.21). Catalysed by beta-glucosidase: bglX.
* Prunasin <=> Amygdalin. Prunasin + D-Glucose <=> Amygdalin + H2O (R02985, EC 3.2.1.21). Catalysed by beta-glucosidase: bglX.
* (S)-3-Hydroxybutanoyl-CoA <=> Crotonoyl-CoA. (S)-3-Hydroxybutanoyl-CoA <=> Crotonoyl-CoA + H2O (R03026, EC 4.2.1.150, 4.2.1.17). Catalysed by short-chain-enoyl-CoA hydratase: c5023, c5301; 3-hydroxyacyl-CoA dehydrogenase / enoyl-CoA hydratase / 3-hydroxybutyryl-CoA epimerase: c2886; 3-hydroxyacyl-CoA dehydrogenase / enoyl-CoA hydratase / 3-hydroxybutyryl-CoA epimerase / enoyl-CoA isomerase: fadB.
* (R)-3-(4-Hydroxyphenyl)lactate <=> 3-(4-Hydroxyphenyl)pyruvate. (R)-3-(4-Hydroxyphenyl)lactate + NAD+ <=> 3-(4-Hydroxyphenyl)pyruvate + NADH + H+ (R03337, EC 1.1.1.237). Catalysed by hydroxycarboxylate dehydrogenase B: ybiC.
* (R)-3-(4-Hydroxyphenyl)lactate <=> 3-(4-Hydroxyphenyl)pyruvate. (R)-3-(4-Hydroxyphenyl)lactate + NADP+ <=> 3-(4-Hydroxyphenyl)pyruvate + NADPH + H+ (R03339, EC 1.1.1.237). Catalysed by hydroxycarboxylate dehydrogenase B: ybiC.
* 5-Phosphoribosylamine <=> 5'-Phosphoribosylglycinamide. ATP + 5-Phosphoribosylamine + Glycine <=> ADP + Orthophosphate + 5'-Phosphoribosylglycinamide (R04144, EC 6.3.4.13). Catalysed by phosphoribosylamine---glycine ligase: purD (c4963).
* 5'-Phosphoribosylglycinamide <=> 5'-Phosphoribosyl-N-formylglycinamide. 10-Formyltetrahydrofolate + 5'-Phosphoribosylglycinamide <=> Tetrahydrofolate + 5'-Phosphoribosyl-N-formylglycinamide (R04325, EC 2.1.2.2). Catalysed by phosphoribosylglycinamide formyltransferase 1: purN (c3018).
* 5'-Phosphoribosyl-N-formylglycinamide <=> 2-(Formamido)-N1-(5'-phosphoribosyl)acetamidine. ATP + 5'-Phosphoribosyl-N-formylglycinamide + L-Glutamine + H2O <=> ADP + Orthophosphate + 2-(Formamido)-N1-(5'-phosphoribosyl)acetamidine + L-Glutamate (R04463, EC 6.3.5.3). Catalysed by phosphoribosylformylglycinamidine synthase: purL (c3080).
* 2-(Formamido)-N1-(5'-phosphoribosyl)acetamidine <=> Aminoimidazole ribotide. ATP + 2-(Formamido)-N1-(5'-phosphoribosyl)acetamidine <=> ADP + Orthophosphate + Aminoimidazole ribotide (R04208, EC 6.3.3.1). Catalysed by phosphoribosylformylglycinamidine cyclo-ligase: purM (c3017).
* Aminoimidazole ribotide <=> 5-Carboxyamino-1-(5-phospho-D-ribosyl)imidazole. ATP + Aminoimidazole ribotide + HCO3- <=> ADP + Orthophosphate + 5-Carboxyamino-1-(5-phospho-D-ribosyl)imidazole (R07404, EC 6.3.4.18). Catalysed by 5-(carboxyamino)imidazole ribonucleotide synthase: purK (c0636).
* 5-Carboxyamino-1-(5-phospho-D-ribosyl)imidazole <=> 1-(5-Phospho-D-ribosyl)-5-amino-4-imidazolecarboxylate (R07405, EC 5.4.99.18). Catalysed by 5-(carboxyamino)imidazole ribonucleotide mutase: purE (c0637).
* 1-(5-Phospho-D-ribosyl)-5-amino-4-imidazolecarboxylate <=> 1-(5'-Phosphoribosyl)-5-amino-4-(N-succinocarboxamide)-imidazole. ATP + 1-(5-Phospho-D-ribosyl)-5-amino-4-imidazolecarboxylate + L-Aspartate <=> ADP + Orthophosphate + 1-(5'-Phosphoribosyl)-5-amino-4-(N-succinocarboxamide)-imidazole (R04591, EC 6.3.2.6). Catalysed by phosphoribosylaminoimidazole-succinocarboxamide synthase: purC (c3004).
* 1-(5'-Phosphoribosyl)-5-amino-4-(N-succinocarboxamide)-imidazole <=> 1-(5'-Phosphoribosyl)-5-amino-4-imidazolecarboxamide. 1-(5'-Phosphoribosyl)-5-amino-4-(N-succinocarboxamide)-imidazole <=> Fumarate + 1-(5'-Phosphoribosyl)-5-amino-4-imidazolecarboxamide (R04559, EC 4.3.2.2). Catalysed by adenylosuccinate lyase: purB (c1510).
* 1-(5'-Phosphoribosyl)-5-amino-4-imidazolecarboxamide <=> 1-(5'-Phosphoribosyl)-5-formamido-4-imidazolecarboxamide. 10-Formyltetrahydrofolate + 1-(5'-Phosphoribosyl)-5-amino-4-imidazolecarboxamide <=> Tetrahydrofolate + 1-(5'-Phosphoribosyl)-5-formamido-4-imidazolecarboxamide (R04560, EC 2.1.2.3). Catalysed by phosphoribosylaminoimidazolecarboxamide formyltransferase / IMP cyclohydrolase: purH.
* (2S,3S)-3-Hydroxy-2-methylbutanoyl-CoA <=> 2-Methylacetoacetyl-CoA. (2S,3S)-3-Hydroxy-2-methylbutanoyl-CoA + NAD+ <=> 2-Methylacetoacetyl-CoA + NADH + H+ (R04203, EC 1.1.1.35). Catalysed by 3-hydroxyacyl-CoA dehydrogenase / enoyl-CoA hydratase / 3-hydroxybutyryl-CoA epimerase: c2886; 3-hydroxyacyl-CoA dehydrogenase / enoyl-CoA hydratase / 3-hydroxybutyryl-CoA epimerase / enoyl-CoA isomerase: fadB.
* (2S,3S)-3-Hydroxy-2-methylbutanoyl-CoA <=> 2-Methylbut-2-enoyl-CoA. (2S,3S)-3-Hydroxy-2-methylbutanoyl-CoA <=> 2-Methylbut-2-enoyl-CoA + H2O (R04204, EC 4.2.1.17). Catalysed by 3-hydroxyacyl-CoA dehydrogenase / enoyl-CoA hydratase / 3-hydroxybutyryl-CoA epimerase: c2886; 3-hydroxyacyl-CoA dehydrogenase / enoyl-CoA hydratase / 3-hydroxybutyryl-CoA epimerase / enoyl-CoA isomerase: fadB.
* 2-Octaprenyl-6-methoxy-1,4-benzoquinone <=> 2-Octaprenyl-3-methyl-6-methoxy-1,4-benzoquinone. 2-Octaprenyl-6-methoxy-1,4-benzoquinone + S-Adenosyl-L-methionine <=> 2-Octaprenyl-3-methyl-6-methoxy-1,4-benzoquinone + S-Adenosyl-L-homocysteine (R04990). Catalysed by demethylmenaquinone methyltransferase / 2-methoxy-6-polyprenyl-1,4-benzoquinol methylase: ubiE.
* 2-Octaprenyl-3-methyl-5-hydroxy-6-methoxy-1,4-benzoquinone <=> Ubiquinone-8. 2-Octaprenyl-3-methyl-5-hydroxy-6-methoxy-1,4-benzoquinone + S-Adenosyl-L-methionine <=> Ubiquinone-8 + S-Adenosyl-L-homocysteine (R05614, EC 2.1.1.64). Catalysed by 2-polyprenyl-6-hydroxyphenyl methylase / 3-demethylubiquinone-9 3-methyltransferase: ubiG.
* Links Sinigrin and Sinigrin-6-phosphate. Sinigrin + Protein N(pi)-phospho-L-histidine <=> Sinigrin-6-phosphate + Protein histidine (R13791, EC 2.7.1.-). Catalysed by beta-glucoside PTS system EIICBA component: bglF (c4644).
* UDP-glucose <=> D-Glucose 1-phosphate. UTP + D-Glucose 1-phosphate <=> Diphosphate + UDP-glucose (R00289, EC 2.7.7.9). Catalysed by UTP--glucose-1-phosphate uridylyltransferase: galU (c1700), galF (c2567).
* D-Fructose <=> D-Fructose 6-phosphate. ATP + D-Fructose <=> ADP + D-Fructose 6-phosphate (R00760, EC 2.7.1.4). Catalysed by fructokinase: c0503, c4482.
* Sucrose <=> D-Fructose. Sucrose + H2O <=> D-Fructose + D-Glucose (R00801, EC 3.2.1.20). Catalysed by alpha-glucosidase: malZ (c0513), c4497.
* UDP-glucose <=> alpha,alpha'-Trehalose 6-phosphate. UDP-glucose + alpha-D-Glucose 6-phosphate <=> UDP + alpha,alpha'-Trehalose 6-phosphate (R02737, EC 2.4.1.15). Catalysed by trehalose 6-phosphate synthase: otsA (c2310).
* alpha,alpha'-Trehalose 6-phosphate <=> alpha,alpha-Trehalose. alpha,alpha'-Trehalose 6-phosphate + H2O <=> alpha,alpha-Trehalose + Orthophosphate (R02778, EC 3.1.3.12). Catalysed by trehalose 6-phosphate phosphatase: otsB (c2311).
* Enzyme N6-(dihydrolipoyl)lysine + NAD+ <=> Enzyme N6-(lipoyl)lysine + NADH + H+ (R07618, EC 1.8.1.4). Catalysed by dihydrolipoyl dehydrogenase: lpdA, c5035.
* Sinigrin-6-phosphate + H2O <=> Allyl isothiocyanate + Sulfate + D-Glucose 6-phosphate (R13792, EC 3.2.1.86). Catalysed by 6-phospho-beta-glucosidase: c1955, bglA (c3482), bglB (c4643).

Other genes on the map
* glpE (c4202): Thiosulfate sulfurtransferase glpE [K02439; EC 2.8.1.1]
* plsX (c1359): Fatty acid/phospholipid synthesis protein plsX [K03621; EC 2.3.1.274]
* yhbT (c3910): Hypothetical protein yhbT [K24843]

Modules complete in this genome
* Valine/isoleucine biosynthesis, pyruvate => valine / 2-oxobutanoate => isoleucine (M00019)
* Cysteine biosynthesis, serine => cysteine (M00021)
* Shikimate pathway, phosphoenolpyruvate + erythrose-4P => chorismate (M00022)
* Phenylalanine biosynthesis, chorismate => phenylpyruvate => phenylalanine (M00024)
* Riboflavin biosynthesis, plants and bacteria, GTP => riboflavin/FMN/FAD (M00125)
* C10-C20 isoprenoid biosynthesis, bacteria (M00364)
* Histidine biosynthesis, PRPP => histidine (M00026)
* Glyoxylate cycle (M00012)
* Menaquinone biosynthesis, chorismate (+ polyprenyl-PP) => menaquinol (M00116)
* Ubiquinone biosynthesis, prokaryotes, chorismate (+ polyprenyl-PP) => ubiquinol (M00117)
* Pantothenate biosynthesis, valine/L-aspartate => pantothenate (M00119)
* Threonine biosynthesis, aspartate => homoserine => threonine (M00018)
* Heme biosynthesis, plants and bacteria, glutamate => heme (M00121)
* Leucine biosynthesis, 2-oxoisovalerate => 2-oxoisocaproate (M00432)
* Siroheme biosynthesis, glutamyl-tRNA => siroheme (M00846)
* Aerobactin biosynthesis, lysine => aerobactin (M00918)
* Ubiquinone biosynthesis, O2-independent, prokaryotes, chorismate (+ polyprenyl-PP) => ubiquinol (M00989)

Related pathways
* Glycolysis / Gluconeogenesis; Citrate cycle (TCA cycle); Pentose phosphate pathway; Ascorbate and aldarate metabolism; Mycolic acid biosynthesis; Ubiquinone and other terpenoid-quinone biosynthesis; Arginine biosynthesis; Purine metabolism; Alanine, aspartate and glutamate metabolism; Glycine, serine and threonine metabolism; Monobactam biosynthesis; Cysteine and methionine metabolism; Valine, leucine and isoleucine degradation; Valine, leucine and isoleucine biosynthesis; Lysine biosynthesis; Carbapenem biosynthesis; Histidine metabolism; Tryptophan metabolism; Phenylalanine, tyrosine and tryptophan biosynthesis; Novobiocin biosynthesis; Phosphonate and phosphinate metabolism; Cyanoamino acid metabolism; Starch and sucrose metabolism; Streptomycin biosynthesis; Polyketide sugar unit biosynthesis; Acarbose and validamycin biosynthesis; Glycerophospholipid metabolism; alpha-Linolenic acid metabolism; Glyoxylate and dicarboxylate metabolism; Butanoate metabolism; Riboflavin metabolism; Pantothenate and CoA biosynthesis; Porphyrin metabolism; Terpenoid backbone biosynthesis; Biosynthesis of various other secondary metabolites; Biosynthesis of various plant secondary metabolites; Biosynthesis of siderophore group nonribosomal peptides
